One subsystem of MAGs_co_8030 (ParkinsonLab/ChickenGIT_modeling), a genome-scale metabolic model of an organism or community that the file does not name: 26 reactions and 1 gene.

1. Glycerol:NAD+ oxidoreductase, EC 1.1.1.21, 1.1.1.139
   NAD + Glycerol ⇌ H+ + NADH + D-Glyceraldehyde  (cytosol)
   Genes: MAGs_co_8030_fna65_3209_2370
   KEGG R01036; MetaNetX MNXR95709

2. Glycerol:NADP+ oxidoreductase, EC 1.1.1.21, 1.1.1.139
   NADP + Glycerol ⇌ H+ + NADPH + D-Glyceraldehyde  (cytosol)
   Genes: MAGs_co_8030_fna65_3209_2370
   KEGG R01041; MetaNetX MNXR95711

3. Xylitol:NADP+ oxidoreductase, EC 1.1.1.21, 1.1.1.139
   NADP + Xylitol ⇌ H+ + NADPH + Xylose  (cytosol)
   Genes: MAGs_co_8030_fna65_3209_2370
   KEGG R01431; MetaNetX MNXR105261

4. L-Arabitol:NAD+ 1-oxidoreductase, EC 1.1.1.21, 1.1.1.139
   NAD + L-Lyxitol ⇌ H+ + NADH + L-Arabinose  (cytosol)
   Genes: MAGs_co_8030_fna65_3209_2370
   KEGG R01758; MetaNetX MNXR107157

5. L-Arabitol:NADP+ 1-oxidoreductase, EC 1.1.1.21, 1.1.1.139
   NADP + L-Lyxitol ⇌ H+ + NADPH + L-Arabinose  (cytosol)
   Genes: MAGs_co_8030_fna65_3209_2370
   KEGG R01759; MetaNetX MNXR107158

6. D-Glucitol:NADP+ 1-oxidoreductase, EC 1.1.1.21, 1.1.1.139
   NADP + Sorbitol ⇌ H+ + NADPH + D-Glucose  (cytosol)
   Genes: MAGs_co_8030_fna65_3209_2370

7. Propane-1,2-diol:NAD+ 1-oxidoreductase, EC 1.1.1.21, 1.1.1.139
   NADP + 1,2-Propanediol ⇌ H+ + NADPH + Lactaldehyde  (cytosol)
   Genes: MAGs_co_8030_fna65_3209_2370
   KEGG R02259, R02577; MetaNetX MNXR107414

8. Lactaldehyde:NAD+ 1-oxidoreductase, EC 1.1.1.21, 1.1.1.139
   NAD + Lactaldehyde ⇌ H+ + NADH + 2-Oxopropanal  (cytosol)
   Genes: MAGs_co_8030_fna65_3209_2370
   KEGG R02531, R10715; MetaNetX MNXR95715

9. (R)-Lactaldehyde:NAD+ oxidoreductase, EC 1.1.1.21, 1.1.1.139
   NAD + D-Lactaldehyde ⇌ H+ + NADH + 2-Oxopropanal  (cytosol)
   Genes: MAGs_co_8030_fna65_3209_2370
   KEGG R02527; MetaNetX MNXR101008

10. Lactaldehyde:NAD+ 1-oxidoreductase, EC 1.1.1.21, 1.1.1.139
   NAD + L-Lactaldehyde ⇌ H+ + NADH + 2-Oxopropanal  (cytosol)
   Genes: MAGs_co_8030_fna65_3209_2370

11. Alditol:NAD+ 1-oxidoreductase, EC 1.1.1.21, 1.1.1.139
   NAD + Alditol ⇌ H+ + NADH + Aldose  (cytosol)
   Genes: MAGs_co_8030_fna65_3209_2370
   KEGG R02819; MetaNetX MNXR107749

12. Alditol:NADP+ 1-oxidoreductase, EC 1.1.1.21, 1.1.1.139
   NADP + Alditol ⇌ H+ + NADPH + Aldose  (cytosol)
   Genes: MAGs_co_8030_fna65_3209_2370
   KEGG R02820; MetaNetX MNXR107750

13. galactitol:NAD+ 1-oxidoreductase, EC 1.1.1.21, 1.1.1.139
   H+ + NADH + Galactose ⇌ NAD + Dulcose  (cytosol)
   Genes: MAGs_co_8030_fna65_3209_2370
   KEGG R01093; MetaNetX MNXR106821

14. galactitol:NADP+ 1-oxidoreductase, EC 1.1.1.21, 1.1.1.139
   H+ + NADPH + Galactose ⇌ NADP + Dulcose  (cytosol)
   Genes: MAGs_co_8030_fna65_3209_2370
   KEGG R01095; MetaNetX MNXR100003

15. galactitol:NAD+ 1-oxidoreductase, EC 1.1.1.21, 1.1.1.139
   H+ + NADH + beta D-Galactose ⇌ NAD + Dulcose  (cytosol)
   Genes: MAGs_co_8030_fna65_3209_2370

16. galactitol:NAD+ 1-oxidoreductase, EC 1.1.1.21, 1.1.1.139
   H+ + NADH + alpha-D-Galactose ⇌ NAD + Dulcose  (cytosol)
   Genes: MAGs_co_8030_fna65_3209_2370

17. galactitol:NADP+ 1-oxidoreductase, EC 1.1.1.21, 1.1.1.139
   H+ + NADPH + beta D-Galactose ⇌ NADP + Dulcose  (cytosol)
   Genes: MAGs_co_8030_fna65_3209_2370

18. galactitol:NADP+ 1-oxidoreductase, EC 1.1.1.21, 1.1.1.139
   H+ + NADPH + alpha-D-Galactose ⇌ NADP + Dulcose  (cytosol)
   Genes: MAGs_co_8030_fna65_3209_2370

19. xylitol:NADP+ oxidoreductase, EC 1.1.1.21, 1.1.1.139
   NADP + Xylitol ⇌ H+ + NADPH + alpha-D-Xylose  (cytosol)
   Genes: MAGs_co_8030_fna65_3209_2370

20. xylitol:NADP+ oxidoreductase, EC 1.1.1.21, 1.1.1.139
   NADP + Xylitol ⇌ H+ + NADPH + beta-D-Xylose  (cytosol)
   Genes: MAGs_co_8030_fna65_3209_2370

21. L-Arabitol:NAD+ 1-oxidoreductase, EC 1.1.1.21, 1.1.1.139
   NAD + L-Lyxitol ⇌ H+ + NADH + beta-L-Arabinose  (cytosol)
   Genes: MAGs_co_8030_fna65_3209_2370

22. L-Arabitol:NADP+ 1-oxidoreductase, EC 1.1.1.21, 1.1.1.139
   NADP + L-Lyxitol ⇌ H+ + NADPH + beta-L-Arabinose  (cytosol)
   Genes: MAGs_co_8030_fna65_3209_2370

23. L-Arabitol:NAD+ 1-oxidoreductase, EC 1.1.1.21, 1.1.1.139
   NAD + L-Lyxitol ⇌ H+ + NADH + alpha-L-Arabinose  (cytosol)
   Genes: MAGs_co_8030_fna65_3209_2370

24. L-Arabitol:NADP+ 1-oxidoreductase, EC 1.1.1.21, 1.1.1.139
   NADP + L-Lyxitol ⇌ H+ + NADPH + alpha-L-Arabinose  (cytosol)
   Genes: MAGs_co_8030_fna65_3209_2370

25. Propane-1,2-diol:NAD+ 1-oxidoreductase, EC 1.1.1.21, 1.1.1.139
   NADP + (2S)-propane-1,2-diol ⇌ H+ + NADPH + L-Lactaldehyde  (cytosol)
   Genes: MAGs_co_8030_fna65_3209_2370

26. Propane-1,2-diol:NAD+ 1-oxidoreductase, EC 1.1.1.21, 1.1.1.139
   NADP + (R)-1,2-Propanediol ⇌ H+ + NADPH + D-Lactaldehyde  (cytosol)
   Genes: MAGs_co_8030_fna65_3209_2370

Subsystem: methylglyoxal degradation III